Carbon metabolism - Eptesicus fuscus (big brown bat)
KEGG pathway efus01200
Organism: Eptesicus fuscus (big brown bat) (Eukaryotes > Animals > Mammals > Chiroptera)
Genes are placed on KEGG's reference pathway by orthology. The organism may not use every step.
Class: Pathway map

Carbon metabolism is the most basic aspect of life. This map presents an overall view of central carbon metabolism, where the number of carbons is shown for each compound denoted by a circle, excluding a cofactor (CoA, CoM, THF, or THMPT) that is replaced by an asterisk. The map contains carbon utilization pathways of glycolysis (map00010), pentose phosphate pathway (map00030), and citrate cycle (map00020), and six known carbon fixation pathways (map00710 and map00720) as well as some pathways of methane metabolism (map00680). The six carbon fixation pathways are: (1) reductive pentose phosphate cycle (Calvin cycle) in plants and cyanobacteria that perform oxygenic photosynthesis, (2) reductive citrate cycle in photosynthetic green sulfur bacteria and some chemolithoautotrophs, (3) 3-hydroxypropionate bi-cycle in photosynthetic green nonsulfur bacteria, two variants of 4-hydroxybutyrate pathways in Crenarchaeota called (4) hydroxypropionate-hydroxybutyrate cycle and (5) dicarboxylate-hydroxybutyrate cycle, and (6) reductive acetyl-CoA pathway in methanogenic bacteria.

[Pentose phosphate pathway (Pentose phosphate cycle) (module M00004, complete in this genome)]
1) beta-D-Glucose 6-phosphate => D-Glucono-1,5-lactone 6-phosphate. beta-D-Glucose 6-phosphate + NADP+ <=> D-Glucono-1,5-lactone 6-phosphate + NADPH + H+ (R02736, EC 1.1.1.363, 1.1.1.49). Catalysed by glucose-6-phosphate 1-dehydrogenase: G6PD (103302237); hexose-6-phosphate dehydrogenase: H6PD (103295302). Alternatively: beta-D-Glucose 6-phosphate + NAD+ <=> D-Glucono-1,5-lactone 6-phosphate + NADH + H+ (R10907, EC 1.1.1.363). Catalysed by glucose-6-phosphate 1-dehydrogenase: G6PD.
2) D-Glucono-1,5-lactone 6-phosphate => 6-Phospho-D-gluconate. D-Glucono-1,5-lactone 6-phosphate + H2O <=> 6-Phospho-D-gluconate (R02035, EC 3.1.1.31). Catalysed by 6-phosphogluconolactonase: PGLS (103299561); hexose-6-phosphate dehydrogenase: H6PD.
3) 6-Phospho-D-gluconate => D-Ribulose 5-phosphate. 6-Phospho-D-gluconate + NADP+ <=> D-Ribulose 5-phosphate + CO2 + NADPH + H+ (R01528, EC 1.1.1.44). Catalysed by 6-phosphogluconate dehydrogenase: PGD (103295313). Alternatively: 6-Phospho-D-gluconate + NAD+ <=> D-Ribulose 5-phosphate + CO2 + NADH + H+ (R10221, EC 1.1.1.343). Catalysed by 6-phosphogluconate dehydrogenase: PGD.
4) D-Ribulose 5-phosphate <=> D-Xylulose 5-phosphate (R01529, EC 5.1.3.1). Catalysed by ribulose-phosphate 3-epimerase: RPE (103289349).
5) From the product of step 3: D-Ribulose 5-phosphate <=> D-Ribose 5-phosphate. D-Ribose 5-phosphate <=> D-Ribulose 5-phosphate (R01056, EC 5.3.1.6). Catalysed by ribose 5-phosphate isomerase A: RPIA (103297410).
6) D-Ribose 5-phosphate + D-Xylulose 5-phosphate <=> Sedoheptulose 7-phosphate + D-Glyceraldehyde 3-phosphate. Sedoheptulose 7-phosphate + D-Glyceraldehyde 3-phosphate <=> D-Ribose 5-phosphate + D-Xylulose 5-phosphate (R01641, EC 2.2.1.1). Catalysed by transketolase: TKT (103290421), TKTL2 (103290743), TKTL1 (103302251).
7) Sedoheptulose 7-phosphate + D-Glyceraldehyde 3-phosphate <=> D-Erythrose 4-phosphate + D-Fructose 6-phosphate (R08575, EC 2.2.1.2). Catalysed by transaldolase: TALDO1 (103302572).
8) D-Erythrose 4-phosphate + D-Xylulose 5-phosphate <=> D-Fructose 6-phosphate + D-Glyceraldehyde 3-phosphate. D-Fructose 6-phosphate + D-Glyceraldehyde 3-phosphate <=> D-Erythrose 4-phosphate + D-Xylulose 5-phosphate (R01067, EC 2.2.1.1). Catalysed by transketolase: TKT, TKTL2, TKTL1.
9) D-Fructose 6-phosphate <=> alpha-D-Glucose 6-phosphate. alpha-D-Glucose 6-phosphate <=> D-Fructose 6-phosphate (R13199, EC 5.3.1.9). Catalysed by glucose-6-phosphate isomerase: GPI (103284485).
10) alpha-D-Glucose 6-phosphate <=> beta-D-Glucose 6-phosphate (R02739, EC 5.3.1.9). Catalysed by glucose-6-phosphate isomerase: GPI.

[Glycolysis (Embden-Meyerhof pathway), glucose => pyruvate (module M00001, complete in this genome)]
1) alpha-D-Glucose => alpha-D-Glucose 6-phosphate. ATP + alpha-D-Glucose <=> ADP + alpha-D-Glucose 6-phosphate (R01786, EC 2.7.1.1, 2.7.1.2). Catalysed by hexokinase: HK3 (103287205), HK1 (103289509), HKDC1 (103289510), HK2 (103291385); glucokinase: GCK (103303605). Alternatively: alpha-D-Glucose + ADP <=> alpha-D-Glucose 6-phosphate + AMP (R09085, EC 2.7.1.147). Catalysed by ADP-dependent glucokinase: ADPGK (103304631).
2) alpha-D-Glucose 6-phosphate <=> D-Fructose 6-phosphate. Reaction R13199 (GPI), as in step 9 of module M00004.
3) D-Fructose 6-phosphate => D-Fructose 1,6-bisphosphate. ATP + D-Fructose 6-phosphate <=> ADP + D-Fructose 1,6-bisphosphate (R00756, EC 2.7.1.11). Catalysed by 6-phosphofructokinase 1: PFKM (103285238), PFKL (103289780), PFKP (103300829).
4) D-Fructose 1,6-bisphosphate <=> Glycerone phosphate + D-Glyceraldehyde 3-phosphate (R01068, EC 4.1.2.13). Catalysed by fructose-bisphosphate aldolase, class I: ALDOB (103286382), ALDOC (103291714), ALDOA (103296278).
5) Glycerone phosphate <=> D-Glyceraldehyde 3-phosphate. D-Glyceraldehyde 3-phosphate <=> Glycerone phosphate (R01015, EC 5.3.1.1). Catalysed by triosephosphate isomerase (TIM): TPI1 (103289030).
6) D-Glyceraldehyde 3-phosphate <=> 3-Phospho-D-glyceroyl phosphate. D-Glyceraldehyde 3-phosphate + Orthophosphate + NAD+ <=> 3-Phospho-D-glyceroyl phosphate + NADH + H+ (R01061, EC 1.2.1.12). Catalysed by glyceraldehyde 3-phosphate dehydrogenase (phosphorylating): 103283408, GAPDH (103289010), 103292606, 103303250, 129148816.
7) 3-Phospho-D-glyceroyl phosphate <=> 3-Phospho-D-glycerate. ATP + 3-Phospho-D-glycerate <=> ADP + 3-Phospho-D-glyceroyl phosphate (R01512, EC 2.7.2.3). Catalysed by phosphoglycerate kinase: PGK2 (103296594), PGK1 (103304775).
8) 3-Phospho-D-glycerate <=> 2-Phospho-D-glycerate. 2-Phospho-D-glycerate <=> 3-Phospho-D-glycerate (R01518, EC 5.4.2.11). Catalysed by 2,3-bisphosphoglycerate-dependent phosphoglycerate mutase: PGAM1 (103288441), PGAM2 (103303608).
9) 2-Phospho-D-glycerate <=> Phosphoenolpyruvate. 2-Phospho-D-glycerate <=> Phosphoenolpyruvate + H2O (R00658, EC 4.2.1.11). Catalysed by enolase 1/2/3: ENO2 (103289033), ENO1 (103295301), ENO3 (103299861); enolase 4: ENO4 (103288671).
10) Phosphoenolpyruvate => Pyruvate. ATP + Pyruvate <=> ADP + Phosphoenolpyruvate (R00200, EC 2.7.1.40). Catalysed by pyruvate kinase: PKM (103294955); pyruvate kinase isozymes R/L: PKLR (103298891).

[Citrate cycle (TCA cycle, Krebs cycle) (module M00009, complete in this genome)]
1) Acetyl-CoA + Oxaloacetate <=> Citrate. Citrate + CoA <=> Acetyl-CoA + H2O + Oxaloacetate (R00351, EC 2.3.3.1). Catalysed by citrate synthase: CS (103292425).
2) Citrate => Isocitrate. Citrate <=> cis-Aconitate + H2O (R01325, EC 4.2.1.3). Catalysed by aconitate hydratase: ACO2 (103289062), ACO1 (103299814). Then: Isocitrate <=> cis-Aconitate + H2O (R01900, EC 4.2.1.3). Catalysed by aconitate hydratase: ACO2, ACO1. Alternatively: Citrate <=> Isocitrate (R01324, EC 4.2.1.3). Catalysed by aconitate hydratase: ACO2, ACO1.
3) Isocitrate => 2-Oxoglutarate. Isocitrate + NADP+ <=> Oxalosuccinate + NADPH + H+ (R01899, EC 1.1.1.42). Catalysed by isocitrate dehydrogenase: IDH1 (103289356), IDH2 (103304344). Then: Oxalosuccinate <=> 2-Oxoglutarate + CO2 (R00268, EC 1.1.1.42). Catalysed by isocitrate dehydrogenase: IDH1, IDH2. Alternatively: Isocitrate + NADP+ <=> 2-Oxoglutarate + CO2 + NADPH + H+ (R00267, EC 1.1.1.42). Catalysed by isocitrate dehydrogenase: IDH1, IDH2. Alternatively: Isocitrate + NAD+ <=> 2-Oxoglutarate + CO2 + NADH + H+ (R00709, EC 1.1.1.41). Catalysed by isocitrate dehydrogenase (NAD+): IDH3B (103285616), IDH3G (103302214), IDH3A (103303834).
4) 2-Oxoglutarate + Enzyme N6-(lipoyl)lysine => [Dihydrolipoyllysine-residue succinyltransferase] S-succinyldihydrolipoyllysine. 2-Oxoglutarate + Thiamin diphosphate <=> 3-Carboxy-1-hydroxypropyl-ThPP + CO2 (R00621, EC 1.2.4.2). Catalysed by 2-oxoglutarate dehydrogenase E1 component: OGDHL (103292830), OGDH (103303600). Then: 3-Carboxy-1-hydroxypropyl-ThPP + Enzyme N6-(lipoyl)lysine <=> [Dihydrolipoyllysine-residue succinyltransferase] S-succinyldihydrolipoyllysine + Thiamin diphosphate (R03316, EC 1.2.4.2). Catalysed by 2-oxoglutarate dehydrogenase E1 component: OGDHL, OGDH. Alternatively: 2-Oxoglutarate + Enzyme N6-(lipoyl)lysine <=> [Dihydrolipoyllysine-residue succinyltransferase] S-succinyldihydrolipoyllysine + CO2 (R01700, EC 1.2.4.2). Catalysed by 2-oxoglutarate dehydrogenase E1 component: OGDHL, OGDH.
5) [Dihydrolipoyllysine-residue succinyltransferase] S-succinyldihydrolipoyllysine => Succinyl-CoA + Enzyme N6-(dihydrolipoyl)lysine. Succinyl-CoA + Enzyme N6-(dihydrolipoyl)lysine <=> CoA + [Dihydrolipoyllysine-residue succinyltransferase] S-succinyldihydrolipoyllysine (R02570, EC 2.3.1.61). Catalysed by 2-oxoglutarate dehydrogenase E2 component (dihydrolipoamide succinyltransferase): DLST (103283573).
6) Enzyme N6-(dihydrolipoyl)lysine => Enzyme N6-(lipoyl)lysine. Enzyme N6-(dihydrolipoyl)lysine + NAD+ <=> Enzyme N6-(lipoyl)lysine + NADH + H+ (R07618, EC 1.8.1.4). Catalysed by dihydrolipoyl dehydrogenase: DLD (103293734).
7) Succinyl-CoA <=> Succinate. GTP + Succinate + CoA <=> GDP + Orthophosphate + Succinyl-CoA (R00432, EC 6.2.1.4). Catalysed by succinyl-CoA synthetase alpha subunit: SUCLG1 (103299037); succinyl-CoA synthetase beta subunit: SUCLG2 (103290432), SUCLA2 (103295601). Alternatively: ITP + Succinate + CoA <=> IDP + Orthophosphate + Succinyl-CoA (R00727, EC 6.2.1.4). Catalysed by succinyl-CoA synthetase alpha subunit: SUCLG1; succinyl-CoA synthetase beta subunit: SUCLG2, SUCLA2.
8) Succinate <=> Fumarate. Quinone + Succinate <=> Hydroquinone + Fumarate (R02164, EC 1.3.5.1). Catalysed by succinate dehydrogenase (ubiquinone) flavoprotein subunit: SDHA (103305131); succinate dehydrogenase (ubiquinone) iron-sulfur subunit: SDHB (103292010); succinate dehydrogenase (ubiquinone) cytochrome b560 subunit: SDHC (103296482); succinate dehydrogenase (ubiquinone) membrane anchor subunit: SDHD (103293785).
9) Fumarate <=> (S)-Malate. (S)-Malate <=> Fumarate + H2O (R01082, EC 4.2.1.2). Catalysed by fumarate hydratase, class II: FH (103301629).
10) (S)-Malate <=> Oxaloacetate. (S)-Malate + NAD+ <=> Oxaloacetate + NADH + H+ (R00342, EC 1.1.1.37). Catalysed by malate dehydrogenase: MDH1 (103291490); malate dehydrogenase: MDH2 (103286024).

[Glycine cleavage system (module M00621, complete in this genome)]
1) Glycine + Lipoylprotein <=> [Protein]-S8-aminomethyldihydrolipoyllysine + CO2 (R03425, EC 1.4.4.2). Catalysed by glycine cleavage system P protein (glycine dehydrogenase): GLDC (103289162).
2) [Protein]-S8-aminomethyldihydrolipoyllysine + Tetrahydrofolate <=> Dihydrolipoylprotein + 5,10-Methylenetetrahydrofolate + Ammonia (R04125, EC 2.1.2.10). Catalysed by glycine cleavage system T protein (aminomethyltransferase): AMT (103298833).
3) Dihydrolipoylprotein => Lipoylprotein. Dihydrolipoylprotein + NAD+ <=> Lipoylprotein + NADH + H+ (R03815, EC 1.8.1.4). Catalysed by dihydrolipoyl dehydrogenase: DLD.
4) From the substrate of step 2: Glycine + Tetrahydrofolate => Ammonia + 5,10-Methylenetetrahydrofolate. Glycine + Tetrahydrofolate + NAD+ <=> 5,10-Methylenetetrahydrofolate + Ammonia + CO2 + NADH + H+ (R01221, EC 1.4.1.27). Catalysed by glycine cleavage system P protein (glycine dehydrogenase): GLDC; dihydrolipoyl dehydrogenase: DLD; glycine cleavage system T protein (aminomethyltransferase): AMT; glycine cleavage system H protein: GCSH (103284398), 114232186.

[Serine biosynthesis, glycerate-3P => serine (module M00020, complete in this genome)]
1) 3-Phospho-D-glycerate => 3-Phosphonooxypyruvate. 3-Phospho-D-glycerate + NAD+ <=> 3-Phosphonooxypyruvate + NADH + H+ (R01513, EC 1.1.1.95). Catalysed by D-3-phosphoglycerate dehydrogenase / 2-oxoglutarate reductase: 103287298, 103290235, PHGDH (103291243), 103294060, 103294951, 103295921, 103297100, 103300003, 103302117, 114228684, 129150267, 129150330.
2) 3-Phosphonooxypyruvate => O-Phospho-L-serine. O-Phospho-L-serine + 2-Oxoglutarate <=> 3-Phosphonooxypyruvate + L-Glutamate (R04173, EC 2.6.1.52). Catalysed by phosphoserine aminotransferase: PSAT1 (103286513).
3) O-Phospho-L-serine => L-Serine. O-Phospho-L-serine + H2O <=> L-Serine + Orthophosphate (R00582, EC 3.1.3.3). Catalysed by phosphoserine phosphatase: PSPH (103286071).

[Propanoyl-CoA metabolism, propanoyl-CoA => succinyl-CoA (module M00741, complete in this genome)]
1) Propanoyl-CoA => (S)-Methylmalonyl-CoA. ATP + Propanoyl-CoA + HCO3- <=> ADP + Orthophosphate + (S)-Methylmalonyl-CoA (R01859, EC 6.4.1.3). Catalysed by propionyl-CoA carboxylase alpha subunit: PCCA (103288318); propionyl-CoA carboxylase beta subunit: PCCB (103296318).
2) (S)-Methylmalonyl-CoA => (R)-Methylmalonyl-CoA. (R)-Methylmalonyl-CoA <=> (S)-Methylmalonyl-CoA (R02765, EC 5.1.99.1). Catalysed by methylmalonyl-CoA/ethylmalonyl-CoA epimerase: MCEE (103303125).
3) (R)-Methylmalonyl-CoA <=> Succinyl-CoA (R00833, EC 5.4.99.2). Catalysed by methylmalonyl-CoA mutase: MMUT (103296600).

[Reductive pentose phosphate cycle (Calvin cycle) (module M00165, partly present)]
1) CO2 + D-Ribulose 1,5-bisphosphate => 3-Phospho-D-glycerate. Reaction R00024. No gene is listed for this step.
2) 3-Phospho-D-glycerate <=> 3-Phospho-D-glyceroyl phosphate. Reaction R01512 (PGK2, PGK1), as in step 7 of module M00001.
3) 3-Phospho-D-glyceroyl phosphate <=> D-Glyceraldehyde 3-phosphate. Reaction R01061 (103283408, GAPDH, 103292606, 103303250, 129148816), as in step 6 of module M00001.
4) D-Glyceraldehyde 3-phosphate <=> Glycerone phosphate. Reaction R01015 (TPI1), as in step 5 of module M00001.
5) D-Glyceraldehyde 3-phosphate + Glycerone phosphate <=> D-Fructose 1,6-bisphosphate. Reaction R01068 (ALDOB, ALDOC, ALDOA), as in step 4 of module M00001.
6) D-Fructose 1,6-bisphosphate => D-Fructose 6-phosphate. D-Fructose 1,6-bisphosphate + H2O <=> D-Fructose 6-phosphate + Orthophosphate (R00762, EC 3.1.3.11). Catalysed by fructose-1,6-bisphosphatase I: FBP2 (103297883), FBP1 (103297911).
7) D-Fructose 6-phosphate + D-Glyceraldehyde 3-phosphate <=> D-Erythrose 4-phosphate + D-Xylulose 5-phosphate. Reaction R01067 (TKT, TKTL2, TKTL1), as in step 8 of module M00004.
8) D-Erythrose 4-phosphate + Glycerone phosphate => Sedoheptulose 1,7-bisphosphate. Sedoheptulose 1,7-bisphosphate <=> Glycerone phosphate + D-Erythrose 4-phosphate (R01829, EC 4.1.2.13). Catalysed by fructose-bisphosphate aldolase, class I: ALDOB, ALDOC, ALDOA.
9) From the product of step 7: D-Erythrose 4-phosphate + D-Fructose 6-phosphate <=> Sedoheptulose 7-phosphate + D-Glyceraldehyde 3-phosphate. Reaction R08575 (TALDO1), as in step 7 of module M00004.
10) From the product of step 8: Sedoheptulose 1,7-bisphosphate => Sedoheptulose 7-phosphate. Reaction R01845. No gene is listed for this step.
11) Sedoheptulose 7-phosphate + D-Glyceraldehyde 3-phosphate <=> D-Ribose 5-phosphate + D-Xylulose 5-phosphate. Reaction R01641 (TKT, TKTL2, TKTL1), as in step 6 of module M00004.
12) D-Ribose 5-phosphate <=> D-Ribulose 5-phosphate. Reaction R01056 (RPIA), as in step 5 of module M00004.
13) From the product of step 11: D-Xylulose 5-phosphate <=> D-Ribulose 5-phosphate. Reaction R01529 (RPE), as in step 4 of module M00004.
14) D-Ribulose 5-phosphate => D-Ribulose 1,5-bisphosphate. Reaction R01523. No gene is listed for this step.

[Photorespiration (module M00532, partly present)]
1) D-Ribulose 1,5-bisphosphate => 2-Phosphoglycolate + 3-Phospho-D-glycerate. Reaction R03140. No gene is listed for this step.
2) 2-Phosphoglycolate => Glycolate. 2-Phosphoglycolate + H2O <=> Glycolate + Orthophosphate (R01334, EC 3.1.3.18). Catalysed by phosphoglycolate phosphatase: PGP (103290508).
3) Glycolate + Oxygen <=> Glyoxylate + Hydrogen peroxide (R00475, EC 1.1.3.15). Catalysed by (S)-2-hydroxy-acid oxidase: HAO1 (103285664), HAO2 (103291246).
4) Hydrogen peroxide => Oxygen. 2 Hydrogen peroxide <=> Oxygen + 2 H2O (R00009, EC 1.11.1.6). Catalysed by catalase: CAT (103290885).
5) From the product of step 3: Glyoxylate + L-Glutamate => 2-Oxoglutarate + Glycine. Glycine + 2-Oxoglutarate <=> Glyoxylate + L-Glutamate (R00372, EC 2.6.1.44). Catalysed by alanine-glyoxylate transaminase / (R)-3-amino-2-methylpropionate-pyruvate transaminase: AGXT2 (103298080); alanine-glyoxylate transaminase / serine-glyoxylate transaminase / serine-pyruvate transaminase: AGXT (103283248).
* Alternative to step 5: Glyoxylate => Glycine. L-Alanine + Glyoxylate <=> Pyruvate + Glycine (R00369, EC 2.6.1.44). Catalysed by alanine-glyoxylate transaminase / (R)-3-amino-2-methylpropionate-pyruvate transaminase: AGXT2; alanine-glyoxylate transaminase / serine-glyoxylate transaminase / serine-pyruvate transaminase: AGXT.
6) Glycine => L-Serine. 5,10-Methylenetetrahydrofolate + Glycine + H2O <=> Tetrahydrofolate + L-Serine (R00945, EC 2.1.2.1). Catalysed by glycine hydroxymethyltransferase: SHMT2 (103292456), SHMT1 (103299396).
7) L-Serine + Glyoxylate <=> Hydroxypyruvate + Glycine (R00588, EC 2.6.1.45). Catalysed by alanine-glyoxylate transaminase / serine-glyoxylate transaminase / serine-pyruvate transaminase: AGXT.
8) Hydroxypyruvate => D-Glycerate. Reaction R01388 or R01392. No gene is listed for this step.
9) D-Glycerate => 3-Phospho-D-glycerate. Reaction R01514. No gene is listed for this step.
10) From the product of step 7: Glycine => Ammonia. Reaction R01221 (GLDC, DLD, AMT, GCSH, 114232186), as in step 4 of module M00621.

[Malonate semialdehyde pathway, propanoyl-CoA => acetyl-CoA (module M00013, partly present)]
1) Propanoyl-CoA => Propenoyl-CoA. Electron-transferring flavoprotein + Propanoyl-CoA <=> Reduced electron-transferring flavoprotein + Propenoyl-CoA (R04432, EC 1.3.8.1). Catalysed by butyryl-CoA dehydrogenase: ACADS (103287259). Alternatively: Propanoyl-CoA + Oxygen <=> Propenoyl-CoA + Hydrogen peroxide (R12356, EC 1.3.3.6). Catalysed by acyl-CoA oxidase: ACOX3 (103294557), ACOX1 (103298273).
2) Propenoyl-CoA => 3-Hydroxypropionyl-CoA. 3-Hydroxypropionyl-CoA <=> Propenoyl-CoA + H2O (R03045, EC 4.2.1.17). Catalysed by enoyl-CoA hydratase: ECHS1 (103288608).
3) 3-Hydroxypropionyl-CoA => 3-Hydroxypropanoate. 3-Hydroxypropanoate + CoA <=> 3-Hydroxypropionyl-CoA + H2O (R03158, EC 3.1.2.4). Catalysed by 3-hydroxyisobutyryl-CoA hydrolase: HIBCH (103290643).
4) 3-Hydroxypropanoate => 3-Oxopropanoate. Reaction R01608. No gene is listed for this step.
5) 3-Oxopropanoate => Acetyl-CoA. 3-Oxopropanoate + CoA + NAD+ <=> Acetyl-CoA + CO2 + NADH + H+ (R00705, EC 1.2.1.18, 1.2.1.27). Catalysed by malonate-semialdehyde dehydrogenase (acetylating) / methylmalonate-semialdehyde dehydrogenase: ALDH6A1 (103283587). Alternatively: 3-Oxopropanoate + CoA + NADP+ <=> Acetyl-CoA + CO2 + NADPH + H+ (R00706, EC 1.2.1.18). Catalysed by malonate-semialdehyde dehydrogenase (acetylating) / methylmalonate-semialdehyde dehydrogenase: ALDH6A1.

[C4-dicarboxylic acid cycle, NAD - malic enzyme type (module M00171, partly present)]
1) Phosphoenolpyruvate => Oxaloacetate. Reaction R00345. No gene is listed for this step.
2) Oxaloacetate <=> L-Aspartate. L-Aspartate + 2-Oxoglutarate <=> Oxaloacetate + L-Glutamate (R00355, EC 2.6.1.1). Catalysed by aspartate aminotransferase, cytoplasmic: GOT1 (103288463), GOT1L1 (103290329); aspartate aminotransferase, mitochondrial: GOT2 (103284547).
3) L-Aspartate <=> Oxaloacetate. Reaction R00355 (GOT1, GOT1L1, GOT2), as in step 2 of module M00171.
4) Oxaloacetate <=> (S)-Malate. Reaction R00342 (MDH1, MDH2), as in step 10 of module M00009.
5) (S)-Malate <=> Pyruvate. (S)-Malate + NAD+ <=> Pyruvate + CO2 + NADH + H+ (R00214, EC 1.1.1.38). Catalysed by malate dehydrogenase (oxaloacetate-decarboxylating): ME2 (103292133).
6) Pyruvate <=> L-Alanine. L-Alanine + 2-Oxoglutarate <=> Pyruvate + L-Glutamate (R00258, EC 2.6.1.2). Catalysed by alanine transaminase: GPT2 (103295869), GPT (103302644).
7) L-Alanine <=> Pyruvate. Reaction R00258 (GPT2, GPT), as in step 6 of module M00171.
8) Pyruvate => Phosphoenolpyruvate. Reaction R00206. No gene is listed for this step.

[Further reactions]
* Crotonoyl-CoA <=> (S)-3-Hydroxybutanoyl-CoA. (S)-3-Hydroxybutanoyl-CoA <=> Crotonoyl-CoA + H2O (R03026, EC 4.2.1.17). Catalysed by enoyl-CoA hydratase: ECHS1.
* Acetoacetyl-CoA <=> Acetyl-CoA. 2 Acetyl-CoA <=> CoA + Acetoacetyl-CoA (R00238, EC 2.3.1.9). Catalysed by acetyl-CoA C-acetyltransferase: ACAT2 (103297930), ACAT1 (103299248).
* (2S)-Ethylmalonyl-CoA <=> (2R)-Ethylmalonyl-CoA (R09979, EC 5.1.99.1). Catalysed by methylmalonyl-CoA/ethylmalonyl-CoA epimerase: MCEE.
* Pyruvate => Oxaloacetate. ATP + Pyruvate + HCO3- <=> ADP + Orthophosphate + Oxaloacetate (R00344, EC 6.4.1.1). Catalysed by pyruvate carboxylase: PC (103290938).
* D-Glycerate => 2-Phospho-D-glycerate. D-Glycerate + ATP <=> 2-Phospho-D-glycerate + ADP (R08572, EC 2.7.1.165). Catalysed by glycerate 2-kinase: GLYCTK (103299422).
* Acetate => Acetyl-CoA. ATP + Acetate + CoA <=> AMP + Diphosphate + Acetyl-CoA (R00235, EC 6.2.1.1). Catalysed by acetyl-CoA synthetase: ACSS1 (103285889), ACSS2 (103293353).
* Glycerone => Glycerone phosphate. ATP + Glycerone <=> ADP + Glycerone phosphate (R01011, EC 2.7.1.29). Catalysed by triose/dihydroxyacetone kinase / FAD-AMP lyase (cyclizing): TKFC (103303334).
* (S)-Malate <=> Pyruvate + CO2. (S)-Malate + NADP+ <=> Pyruvate + CO2 + NADPH + H+ (R00216, EC 1.1.1.40). Catalysed by malate dehydrogenase (oxaloacetate-decarboxylating)(NADP+): ME1 (103288291), ME3 (103297002).
* D-Ribose 5-phosphate <=> 5-Phospho-alpha-D-ribose 1-diphosphate. ATP + D-Ribose 5-phosphate <=> AMP + 5-Phospho-alpha-D-ribose 1-diphosphate (R01049, EC 2.7.6.1). Catalysed by ribose-phosphate pyrophosphokinase: 103296474, 103299227, PRPS1 (103299468), PRPS2 (103299729).
* 2-Oxoglutarate <=> L-Glutamate. L-Glutamate + NADP+ + H2O <=> 2-Oxoglutarate + Ammonia + NADPH + H+ (R00248, EC 1.4.1.3). Catalysed by glutamate dehydrogenase (NAD(P)+): GLUD1 (103292884).
* Pyruvate => Acetyl-CoA. Pyruvate + CoA + NAD+ <=> Acetyl-CoA + CO2 + NADH + H+ (R00209, EC 1.2.1.104). Catalysed by pyruvate dehydrogenase E1 component subunit alpha: PDHA2 (103287839), PDHA1 (103297812); pyruvate dehydrogenase E1 component subunit beta: PDHB (103290392); dihydrolipoyl dehydrogenase: DLD; pyruvate dehydrogenase E2 component (dihydrolipoyllysine-residue acetyltransferase): DLAT (103293781).
* Butanoyl-CoA => Crotonoyl-CoA. Butanoyl-CoA + FAD <=> FADH2 + Crotonoyl-CoA (R01175, EC 1.3.3.6, 1.3.8.1). Catalysed by acyl-CoA oxidase: ACOX3, ACOX1; butyryl-CoA dehydrogenase: ACADS.
* 2-Oxoglutarate => Succinyl-CoA. 2-Oxoglutarate + CoA + NAD+ <=> Succinyl-CoA + CO2 + NADH + H+ (R08549, EC 1.2.1.105). Catalysed by 2-oxoglutarate dehydrogenase E1 component: OGDHL, OGDH; dihydrolipoyl dehydrogenase: DLD; 2-oxoglutarate dehydrogenase E2 component (dihydrolipoamide succinyltransferase): DLST.
* alpha-D-Glucose 6-phosphate <=> beta-D-Fructose 6-phosphate (R02740, EC 5.3.1.9). Catalysed by glucose-6-phosphate isomerase: GPI.
* L-Serine => Ammonia + Pyruvate. L-Serine <=> Pyruvate + Ammonia (R00220, EC 4.3.1.17, 4.3.1.19). Catalysed by L-serine/L-threonine ammonia-lyase: SDS (103287073), SDSL (103287074).
* Ammonia => Carbamoyl phosphate. 2 ATP + Ammonia + CO2 + H2O <=> 2 ADP + Orthophosphate + Carbamoyl phosphate (R00149, EC 6.3.4.16). Catalysed by carbamoyl-phosphate synthase (ammonia): CPS1 (103289343).
* D-Gluconic acid => 6-Phospho-D-gluconate. ATP + D-Gluconic acid <=> ADP + 6-Phospho-D-gluconate (R01737, EC 2.7.1.12). Catalysed by gluconokinase: IDNK (103286507).
* Formaldehyde => Formate. S-Formylglutathione + H2O <=> Formate + Glutathione (R00527, EC 3.1.2.12). Catalysed by S-formylglutathione hydrolase: ESD (103295595).
* Formaldehyde => Formate. S-(Hydroxymethyl)glutathione + NAD+ <=> S-Formylglutathione + NADH + H+ (R06983, EC 1.1.1.284). Catalysed by S-(hydroxymethyl)glutathione dehydrogenase / alcohol dehydrogenase: 103287829.
* D-Glucono-1,5-lactone => D-Gluconic acid. D-Glucono-1,5-lactone + H2O <=> D-Gluconic acid (R01519, EC 3.1.1.17). Catalysed by gluconolactonase: RGN (103296411).

[Modules complete in this genome]
* Serine biosynthesis, glycerate-3P => serine (M00020)
* Citrate cycle, first carbon oxidation, oxaloacetate => 2-oxoglutarate (M00010)
* Citrate cycle, second carbon oxidation, 2-oxoglutarate => oxaloacetate (M00011)
* Glycolysis, core module involving three-carbon compounds (M00002)
* Pentose phosphate pathway (Pentose phosphate cycle) (M00004)
* PRPP biosynthesis, ribose-5P => PRPP (M00005)
* Pentose phosphate pathway, oxidative phase, glucose-6P => ribulose-5P (M00006)
* Glycolysis (Embden-Meyerhof pathway), glucose => pyruvate (M00001)
* Pentose phosphate pathway, non-oxidative phase, fructose-6P => ribose-5P (M00007)
* Citrate cycle (TCA cycle, Krebs cycle) (M00009)
* Propanoyl-CoA metabolism, propanoyl-CoA => succinyl-CoA (M00741)
* Glycine cleavage system (M00621)
* Pyruvate oxidation, pyruvate => acetyl-CoA (M00307)
